# beta-Lactam resistance - Neisseria meningitidis H44/76 (serogroup B)
KEGG pathway nmh01501
Organism: Neisseria meningitidis H44/76 (serogroup B) (Prokaryotes > Bacteria > Betaproteobacteria > Neisseria)
Genes are placed on KEGG's reference pathway by orthology. The organism may not use every step.
Class: Human Diseases > Drug resistance: antimicrobial

The beta-lactam antibiotics are the most widely used group of antibiotics, which exert their effect by interfering with the structural crosslinking of peptidoglycans in bacterial cell walls. Over the past decades, a rapid increase in the number of beta-lactam-resistant clinical isolates is observed. Bacterial resistance to beta-lactam antibiotics can be achieved by any of the following strategies: producing inactivating enzymes called beta-lactamases, altering the beta-lactam targets of penicillin-binding proteins (PBPs), reducing transport of beta-lactams into the periplasmic space via changes in porins, and using the mechanisms for exclusion of beta-lactams by way of efflux pumps. Resistance may result from intrinsic properties of organisms, through gene mutations, and through plasmid- and transposon-specified genes.

Interactions and regulation (reference wiring, genes placed by orthology):
- Key: -> activation, -| inhibition, => induced expression, =| repressed expression, --- binding, -+- dissociation, ..> indirect effect, -/- lost interaction, ... state change.
- NMBH4476_1982 [porB] -> beta-Lactam antibiotics
- beta-Lactam antibiotics -| NMBH4476_1753 [mrcA]; NMBH4476_0407 [ftsI]; the complex of NMBH4476_0506 [acrB] + NMBH4476_0505 [acrA] + NMBH4476_0485 [tolC]/NMBH4476_0507 [oprM]
- beta-Lactam antibiotics -> NMBH4476_0356 [ampG] (indirect effect)
- NMBH4476_0356 [ampG] -> NMBH4476_1660 [nagZ] (indirect effect)

Genes:
- NMBH4476_1982: major outer membrane protein IB [K18133]
- NMBH4476_0356: permease, AmpG family [K08218]
- NMBH4476_1660: beta-N-acetylhexosaminidase [K01207; EC 3.2.1.52]
- NMBH4476_0505: membrane fusion protein MtrC [K03585]
- NMBH4476_0506: multiple transferable resistance system protein MtrD [K18138]
- NMBH4476_0507: multiple transferable resistance system protein MtrE [K18139]
- NMBH4476_0485: putative type I secretion outer membrane protein, TolC family [K12340]
- NMBH4476_1753: penicillin-binding protein 1A [K05366; EC 2.4.99.28, 3.4.16.4]
- NMBH4476_0407: penicillin-binding protein 2 [K03587; EC 3.4.16.4]

Related pathways:
- Peptidoglycan biosynthesis
